One subsystem of SRR9206394.asm1 (Gibbons-Lab/2021_microbiome_course_data), a genome-scale metabolic model of an organism or community that the file does not name: 6 reactions and 7 genes.
The model file names no subsystems; reactions are grouped by the subsystem or pathway that their identifiers have in BiGG, VMH, KEGG or MetaCyc, so a group may be only a fragment of its pathway.

1. Deamino-NAD+ nucleotidohydrolase, EC 3.6.1.22, 3.6.1.9
   Deamino-NAD+ + H2O => AMP + 2 H+ + Nicotinate D-ribonucleotide  (cytosol)
   Genes: k141_40_26 or k141_71_122
   KEGG R03004; MetaNetX MNXR97624

2. 5'-nucleotidase, EC 3.1.3.-, 3.1.3.5
   H2O + Nicotinate D-ribonucleotide => Nicotinate D-ribonucleoside + Phosphate  (cytosol)
   Genes: k141_86_83 or k141_99_226 or k141_99_55
   Rhea 30935, 30936; KEGG R03346; MetaNetX MNXR102027

3. Nicotinate-mononucleotide adenylyltransferase, EC 6.3.5.1
   ATP + Deamino-NAD+ + L-Glutamine + H2O => AMP + L-Glutamate + H+ + NAD+ + Diphosphate  (cytosol)
   Genes: k141_64_12
   Rhea 24384, 24385; KEGG R00257; MetaNetX MNXR97678

4. Nicotinamide ribonucleotide phosphohydrolase, EC 3.1.3.-, 3.1.3.5
   H2O + NMN => Phosphate + N Ribosylnicotinamide  (cytosol)
   Genes: k141_86_83 or k141_99_226 or k141_99_55
   Rhea 30815, 30816; KEGG R02323; MetaNetX MNXR101970

5. Purine nucleoside phosphorylase, EC 2.4.2.1
   Phosphate + N Ribosylnicotinamide <=> H+ + Nicotinamide + Alpha-D-Ribose 1-phosphate  (cytosol)
   Genes: k141_85_4
   KEGG R02294; MetaNetX MNXR103048

6. Nucleotide phosphatase, EC 2.4.2.1
   H+ + Nicotinate + Alpha-D-Ribose 1-phosphate => Nicotinate D-ribonucleoside + Phosphate  (cytosol)
   Genes: k141_85_4
   KEGG R02295; MetaNetX MNXR102011

Subsystem: NAD Metabolism